Glycerolipid and Glycerophospholipid Metabolism (Bacteria) in an organism or community that the file does not name
Subsystem of 2015_07_15_model (marichards/methanococcus), a genome-scale metabolic model of an organism or community that the file does not name. It holds 30 reactions and 5 genes.

- 1_2-diisohexadecanoyl-sn-glycerol_3-phosphate + CTP <=> CDP-1_2-diisohexadecanoylglycerol + PPi in the cytosol. isohexadecanoyl-phosphatidate cytidylyltransferase (EC 2.7.7.41), encoded by mmp1698.
- L-Serine + CDP-1_2-diisohexadecanoylglycerol => H + CMP + Diisohexadecanoylphosphatidylserine in the cytosol. isohexadecanoyl-CDPdiacylglycerol-serine O-phosphatidyltransferase (EC 2.7.8.8), encoded by mmp1171.
- CTP + 1_2-dioctadecanoyl-sn-glycerol_3-phosphate <=> PPi + CDP-1_2-dioctadecanoylglycerol in the cytosol. CDP-diacylglycerol synthetase (n-C18:0) (EC 2.7.7.41), encoded by mmp1698.
- L-Serine + CDP-1_2-dioctadecanoylglycerol => H + CMP + phosphatidylserine_dioctadecanoyl in the cytosol. Phosphatidylserine syntase (n-C18:0) (EC 2.7.8.8), encoded by mmp1171.
- CTP + 1_2-dianteisoheptadecanoyl-sn-glycerol_3-phosphate <=> PPi + CDP-1_2-dianteisoheptadecanoylglycerol in the cytosol. anteisoheptadecanoyl-phosphatidate cytidylyltransferase (EC 2.7.7.41), encoded by mmp1698.
- L-Serine + CDP-1_2-dianteisoheptadecanoylglycerol => H + CMP + Dianteisoheptadecanoylphosphatidylserine in the cytosol. anteisoheptadecanoyl-CDPdiacylglycerol-serine O-phosphatidyltransferase (EC 2.7.8.8), encoded by mmp1171.
- CTP + 1_2-ditetradec-7-enoyl-sn-glycerol_3-phosphate <=> PPi + CDP-1_2-ditetradec-7-enoylglycerol in the cytosol. CDP-diacylglycerol synthetase (n-C14:1) (EC 2.7.7.41), encoded by mmp1698.
- L-Serine + CDP-1_2-ditetradec-7-enoylglycerol => H + CMP + phosphatidylserine_ditetradec-7-enoyl in the cytosol. Phosphatidylserine syntase (n-C14:1) (EC 2.7.8.8), encoded by mmp1171.
- CTP + 1_2-dihexadecanoyl-sn-glycerol_3-phosphate <=> PPi + CDP-1_2-dihexadecanoylglycerol in the cytosol. CDP-diacylglycerol synthetase (n-C16:0) (EC 2.7.7.41), encoded by mmp1698.
- L-Serine + CDP-1_2-dihexadecanoylglycerol => H + CMP + phosphatidylserine_dihexadecanoyl in the cytosol. Phosphatidylserine syntase (n-C16:0) (EC 2.7.8.8), encoded by mmp1171.
- CTP + 1_2-dioctadec-11-enoyl-sn-glycerol_3-phosphate <=> PPi + CDP-1_2-dioctadec-11-enoylglycerol in the cytosol. CDP-diacylglycerol synthetase (n-C18:1) (EC 2.7.7.41), encoded by mmp1698.
- L-Serine + CDP-1_2-dioctadec-11-enoylglycerol => H + CMP + phosphatidylserine_dioctadec-11-enoyl in the cytosol. Phosphatidylserine syntase (n-C18:1) (EC 2.7.8.8), encoded by mmp1171.
- NAD + Glycerol <=> H + NADH + D-Glyceraldehyde in the cytosol. Glycerol:NAD+ oxidoreductase (EC 1.1.1.1, 1.1.1.2, 1.1.1.21, 1.1.1.72), encoded by mmp0802.
- CTP + 1_2-diisotetradecanoyl-sn-glycerol_3-phosphate <=> PPi + CDP-1_2-diisotetradecanoylglycerol in the cytosol. isotetradecanoyl-phosphatidate cytidylyltransferase (EC 2.7.7.41), encoded by mmp1698.
- L-Serine + CDP-1_2-diisotetradecanoylglycerol => H + CMP + Diisotetradecanoylphosphatidylserine in the cytosol. isotetradecanoyl-CDPdiacylglycerol-serine O-phosphatidyltransferase (EC 2.7.8.8), encoded by mmp1171.
- CTP + 1_2-ditetradecanoyl-sn-glycerol_3-phosphate <=> PPi + CDP-1_2-ditetradecanoylglycerol in the cytosol. CDP-diacylglycerol synthetase (n-C14:0) (EC 2.7.7.41), encoded by mmp1698.
- L-Serine + CDP-1_2-ditetradecanoylglycerol => H + CMP + phosphatidylserine_ditetradecanoyl in the cytosol. Phosphatidylserine syntase (n-C14:0) (EC 2.7.8.8), encoded by mmp1171.
- CTP + 1_2-diisopentadecanoyl-sn-glycerol_3-phosphate <=> PPi + CDP-1_2-diisopentadecanoylglycerol in the cytosol. isopentadecanoyl-phosphatidate cytidylyltransferase (EC 2.7.7.41), encoded by mmp1698.
- L-Serine + CDP-1_2-diisopentadecanoylglycerol => H + CMP + Diisopentadecanoylphosphatidylserine in the cytosol. isopentadecanoyl-CDPdiacylglycerol-serine O-phosphatidyltransferase (EC 2.7.8.8), encoded by mmp1171.
- NAD + Ethanol <=> H + NADH + Acetaldehyde in the cytosol. Ethanol:NAD+ oxidoreductase (EC 1.1.1.1, 1.1.1.71), encoded by mmp0802.
- CTP + 1_2-didodecanoyl-sn-glycerol_3-phosphate <=> PPi + CDP-1_2-didodecanoylglycerol in the cytosol. CDP-diacylglycerol synthetase (n-C12:0) (EC 2.7.7.41), encoded by mmp1698.
- L-Serine + CDP-1_2-didodecanoylglycerol => H + CMP + phosphatidylserine_didodecanoyl in the cytosol. Phosphatidylserine syntase (n-C12:0) (EC 2.7.8.8), encoded by mmp1171.
- CTP + 1_2-dianteisopentadecanoyl-sn-glycerol_3-phosphate <=> CDP-1_2-dianteisopentadecanoylglycerol + PPi in the cytosol. anteisopentadecanoyl-phosphatidate cytidylyltransferase (EC 2.7.7.41), encoded by mmp1698.
- L-Serine + CDP-1_2-dianteisopentadecanoylglycerol => H + Dianteisopentadecanoylphosphatidylserine + CMP in the cytosol. anteisopentadecanoyl-CDPdiacylglycerol-serine O-phosphatidyltransferase (EC 2.7.8.8), encoded by mmp1171.
- CTP + 1_2-dihexadec-9-enoyl-sn-glycerol_3-phosphate <=> PPi + CDP-1_2-dihexadec-9-enoylglycerol in the cytosol. CDP-diacylglycerol synthetase (n-C16:1) (EC 2.7.7.41), encoded by mmp1698.
- L-Serine + CDP-1_2-dihexadec-9-enoylglycerol => H + CMP + phosphatidylserine_dihexadec-9-enoyl in the cytosol. Phosphatidylserine syntase (n-C16:1) (EC 2.7.8.8), encoded by mmp1171.
- Glyceraldehyde3-phosphate <=> Glycerone-phosphate in the cytosol. D-Glyceraldehyde-3-phosphate ketol-isomerase (EC 5.3.1.1), encoded by mmp0687.
- CTP + 1_2-diisoheptadecanoyl-sn-glycerol_3-phosphate <=> PPi + CDP-1_2-diisoheptadecanoylglycerol in the cytosol. isoheptadecanoyl-phosphatidate cytidylyltransferase (EC 2.7.7.41), encoded by mmp1698.
- L-Serine + CDP-1_2-diisoheptadecanoylglycerol => H + CMP + Diisoheptadecanoylphosphatidylserine in the cytosol. isoheptadecanoyl-CDPdiacylglycerol-serine O-phosphatidyltransferase (EC 2.7.8.8), encoded by mmp1171.
- H2O + NAD + Aminoacetaldehyde => 2 H + NADH + Glycine in the cytosol. aldehyde dehydrogenase (aminoacetaldehyde, NAD), encoded by mmp1487.